1386968.3 (emmamglass/PATHGENN): Glutathione metabolism
Organism: Francisella tularensis subsp. novicida PA10-7858
10 reactions and 10 genes.
The model file names no subsystems; reactions are grouped by the subsystem or pathway that their identifiers have in BiGG, VMH, KEGG or MetaCyc, so a group may be only a fragment of its pathway.
The model names genes by KEGG entries, such as ftn:FTN_1159. These are probably homologs, not this organism's own genes.

1. (5-Glutamyl)-peptide:amino-acid 5-glutamyltransferase, EC 2.3.2.2
   R-S-Glutathione + H2O <-> R-S-Cysteinylglycine + L-Glutamate  (cytosol)
   Genes: ftn:FTN_1159

2. Glutathione Gamma-Glutamylaminopeptidase, EC 2.3.2.2, 3.4.19.13
   H2O + GSH <-> L-Glutamate + Cys-Gly  (cytosol)
   Genes: ftn:FTN_1159

3. Gamma-Glutamylcysteine Synthetase, EC 6.3.2.2
   ATP + L-Glutamate + L-Cysteine -> ADP + Phosphate + H+ + gamma-Glutamylcysteine  (cytosol)
   Genes: fcf:FNFX1_0283 or fre:Franean1_2292

4. Glutathione Synthase, EC 6.3.2.3
   gamma-Glutamylcysteine + ATP + Glycine -> ADP + Phosphate + GSH + H+  (cytosol)
   Genes: ftd:AS84_1736

5. Glutathione:L-Amino-Acid 5-Glutamyltransferase, EC 2.3.2.2
   GSH + L-Amino acid <-> (5-L-Glutamyl)-L-amino acid + Cys-Gly  (cytosol)
   Genes: ftn:FTN_1159

6. L-cysteinylglycine dipeptidase, EC 3.4.11.1, 3.4.11.2, 3.4.11.23
   H2O + Cys-Gly <-> Glycine + L-Cysteine  (cytosol)
   Genes: ftd:AS84_715 or ftn:FTN_0660 or ftn:FTN_0780

7. Cytosol Aminopeptidase, EC 3.4.11.1, 3.4.11.2, 3.4.11.23
   H2O + R-S-Cysteinylglycine <-> R-S-Alanine + Glycine  (cytosol)
   Genes: ftd:AS84_715 or ftn:FTN_0660 or ftn:FTN_0780

8. GLUTATHIONE PEROXIDASE 6, EC 1.11.1.9
   H2O2 + 2 GSH -> 2 H2O + Oxidized glutathione  (cytosol)
   Genes: ftl:FTL_1383

9. Glutathione Reductase (Nadph), EC 1.6.4.2, 1.8.1.7
   NADPH + H+ + Oxidized glutathione <-> NADP + 2 GSH  (cytosol)
   Genes: ftd:AS84_1706

10. Isocitrate Dehydrogenase (Nadp+), EC 1.1.1.42
   NADP + Isocitrate -> NADPH + CO2 + 2-Oxoglutarate  (cytosol)
   Genes: ftd:AS84_1071